KBase model GCF_000259255.1: Reactions with no subsystem (part 1 of 2)
Organism: Helicobacter cetorum MIT 00-7128
205 reactions and 141 genes.

reaction | equation | compartment | EC | gene rule | PMID
rxn10311_c0: anteisoheptadecanoyl-lipoteichoic acid synthesis (n=24), linked, N-acetylglucosamine substituted | 24 UDP-N-acetylglucosamine + Anteisoheptadecanoyllipoteichoic acid (n=24), linked, unsubstituted <-> 24 UDP + Anteisoheptadecanoyllipoteichoic acid (n=24), linked, N-acetyl-D-glucosamine | cytosol | 2.7.8.- | HCW_RS02395 | -
rxn00973_c0: citrate hydroxymutase | Citrate <-> Isocitrate | cytosol | 4.2.1.3 | HCW_RS06885 | -
rxn05457_c0: [Acyl-carrier-protein] acetyltransferase | CoA + Myristoyl-ACP <-> Myristoyl-CoA + ACP | cytosol | - | HCW_RS02345 | -
rxn10203_c0: myristoyl-glycerol-3-phosphate O-acyltransferase | Glycerol-3-phosphate + Myristoyl-CoA -> CoA + 1-tetradecanoyl-sn-glycerol 3-phosphate | cytosol | 2.3.1.15 | HCW_RS03050 and HCW_RS01375 | -
rxn10212_c0: myristoyl-1-acylglycerol-3-phosphate O-acyltransferase | H+ + Myristoyl-CoA + 1-tetradecanoyl-sn-glycerol 3-phosphate -> CoA + 1,2-ditetradecanoyl-sn-glycerol 3-phosphate | cytosol | 2.3.1.51 | HCW_RS00925 | -
rxn05459_c0: stearyl-ACP:[acyl-carrier-protein] transferase | CoA + H+ + Octodecanoyl-ACP <-> strcoa + ACP | cytosol | 2.3.1.3 | HCW_RS02345 | -
rxn10213_c0: stearoyl-1-acylglycerol-3-phosphate O-acyltransferase | H+ + strcoa + 1-octadecanoyl-sn-glycerol 3-phosphate -> CoA + 1,2-dioctadecanoyl-sn-glycerol 3-phosphate | cytosol | 2.3.1.51 | HCW_RS00925 | -
rxn05453_c0: 13-methyl-tetra-decanoyl-ACP:[acyl-carrier-protein] transferase | CoA + 2 H+ + 13-methyl-tetra-decanoyl-ACP <-> fa3coa + ACP | cytosol | 2.3.1.0 | HCW_RS02345 | -
rxn10208_c0: isopentadecanoyl-glycerol-3-phosphate O-acyltransferase | Glycerol-3-phosphate + fa3coa -> CoA + 1-isopentadecanoyl-sn-glycerol 3-phosphate | cytosol | 2.3.1.15 | HCW_RS03050 and HCW_RS01375 | -
rxn10217_c0: isopentadecanoyl-1-acylglycerol-3-phosphate O-acyltransferase | fa3coa + 1-isopentadecanoyl-sn-glycerol 3-phosphate -> CoA + H+ + 1,2-diisopentadecanoyl-sn-glycerol 3-phosphate | cytosol | 2.3.1.51 | HCW_RS00925 | -
rxn10256_c0: isopentadecanoyl-Diacylglycerol kinase | ATP + 1,2-Diisopentadecanoyl-sn-glycerol <-> ADP + 1,2-diisopentadecanoyl-sn-glycerol 3-phosphate | cytosol | 2.7.1.107 | HCW_RS04480 | -
rxn10223_c0: isopentadecanoyl-phosphatidate cytidylyltransferase | CTP + 1,2-diisopentadecanoyl-sn-glycerol 3-phosphate <-> PPi + H+ + CDP-1,2-diisopentadecanoylglycerol | cytosol | 2.7.7.41 | HCW_RS07070 | -
rxn10262_c0: isopentadecanoyl-CDPdiacylglycerol:sn-glycerol-3-phosphate 3-phosphatidyltransferase | Glycerol-3-phosphate + CDP-1,2-diisopentadecanoylglycerol <-> CMP + Diisopentadecanoylphosphatidylglycerophosphate | cytosol | 2.7.8.5 | HCW_RS03720 | -
rxn10268_c0: isopentadecanoyl-Phosphatidylglycerophosphate phosphohydrolase | H2O + Diisopentadecanoylphosphatidylglycerophosphate -> Phosphate + H+ + Diisopentadecanoylphosphatidylglycerol | cytosol | 3.1.3.27 | HCW_RS04745 | -
rxn10340_c0: isopentadecanoyl-cardiolipin synthase | 2 Diisopentadecanoylphosphatidylglycerol <-> Glycerol + Isopentadecanoylcardiolipin (B. subtilis) | cytosol | - | HCW_RS02995 | -
rxn10336_c0: stearoyl-cardiolipin synthase | 2 Phosphatidylglycerol dioctadecanoyl <-> Glycerol + Stearoylcardiolipin (B. subtilis) | cytosol | - | HCW_RS02995 | -
rxn10337_c0: isoheptadecanoyl-cardiolipin synthase | 2 Diisoheptadecanoylphosphatidylglycerol <-> Glycerol + Isoheptadecanoylcardiolipin (B. subtilis) | cytosol | - | HCW_RS02995 | -
rxn10338_c0: anteisoheptadecanoyl-cardiolipin synthase | 2 Dianteisoheptadecanoylphosphatidylglycerol <-> Glycerol + Anteisoheptadecanoylcardiolipin (B. subtilis) | cytosol | - | HCW_RS02995 | -
rxn10335_c0: myristoyl-cardiolipin synthase | 2 Phosphatidylglycerol ditetradecanoyl <-> Glycerol + Myristoylcardiolipin (B. subtilis) | cytosol | - | HCW_RS02995 | -
rxn10342_c0: isohexadecanoyl-cardiolipin synthase | 2 Diisohexadecanoylphosphatidylglycerol <-> Glycerol + Isohexadecanoylcardiolipin (B. subtilis) | cytosol | - | HCW_RS02995 | -
rxn10334_c0: palmitoyl-cardiolipin synthase | 2 Phosphatidylglycerol dihexadecanoyl <-> Glycerol + Palmitoylcardiolipin (B. subtilis) | cytosol | - | HCW_RS02995 | -
rxn10339_c0: isotetradecanoyl-cardiolipin synthase | 2 Diisotetradecanoylphosphatidylglycerol <-> Glycerol + Isotetradecanoylcardiolipin (B. subtilis) | cytosol | - | HCW_RS02995 | -
rxn10341_c0: anteisopentadecanoyl-cardiolipin synthase | 2 Dianteisopentadecanoylphosphatidylglycerol <-> Glycerol + Anteisopentadecanoylcardiolipin (B. subtilis) | cytosol | - | HCW_RS02995 | -
bio1_biomass: GramNegativeBiomass auto biomass | 35.5403 H2O + 40.1102 ATP + 0.00309647 NAD + 0.00309647 NADP + 0.00309647 CoA + 0.00309647 FAD + 0.00309647 Pyridoxal phosphate + 0.00309647 S-Adenosyl-L-methionine + 0.219088 L-Glutamate + 0.00309647 Heme + 0.00309647 Mn2+ + 0.50987 Glycine + 0.00309647 Zn2+ + 0.427934 L-Alanine + 0.135407 GTP + 0.285438 L-Lysine + 0.200831 L-Aspartate + 0.00309647 GSH + 0.00309647 Sulfate + 0.246697 L-Arginine + 0.0841036 CTP + 0.219088 L-Glutamine + 0.179456 L-Serine + 0.00309647 TPP + 0.00309647 Cu2+ + 0.127801 L-Methionine + 0.0908319 UTP + 0.00309647 Ca2+ + 0.0472019 L-Tryptophan + 0.154519 L-Phenylalanine + 0.120677 L-Tyrosine + 0.0761465 L-Cysteine + 0.00309647 Tetrahydrofolate + 0.00309647 Cl- + 0.375389 L-Leucine + 0.0209904 dATP + 0.00309647 Putrescine + 0.0792636 L-Histidine + 0.184355 L-Proline + 0.200831 L-Asparagine + 0.00309647 Co2+ + 0.352233 L-Valine + 0.211073 L-Threonine + 0.00309647 Calomide + 0.00309647 10-Formyltetrahydrofolate + 0.00309647 K+ + 0.00309647 Riboflavin + 0.011056 dGTP + 0.00309647 Mg + 0.00309647 Spermidine + 0.241799 L-Isoleucine + 0.00309647 5-Methyltetrahydrofolate + 0.011056 dCTP + 0.0209904 TTP + 0.00309647 Siroheme + 0.0250106 Bactoprenyl diphosphate + 0.00309647 Fe2+ + 0.00309647 fe3 + 0.00309647 ACP + 0.00309647 2-Demethylmenaquinone 8 + 0.0250106 core oligosaccharide lipid A + 0.00309647 Menaquinone 8 + 0.010648 phosphatidylethanolamine dioctadecanoyl + 0.010648 Phosphatidylglycerol dioctadecanoyl + 0.00309647 Ubiquinone-8 + 0.0250106 Peptidoglycan polymer (n subunits) + 0.010648 Diisoheptadecanoylphosphatidylethanolamine + 0.010648 Dianteisoheptadecanoylphosphatidylethanolamine + 0.010648 Diisoheptadecanoylphosphatidylglycerol + 0.010648 Dianteisoheptadecanoylphosphatidylglycerol + 0.010648 Stearoylcardiolipin (B. subtilis) + 0.010648 Isoheptadecanoylcardiolipin (B. subtilis) + 0.010648 Anteisoheptadecanoylcardiolipin (B. subtilis) + Protein biosynthesis + DNA replication + RNA transcription -> 40 ADP + 39.9969 Phosphate + 0.484611 PPi + 40 H+ + 0.00309647 Dimethylbenzimidazole + 0.00309647 Cobinamide + Biomass + 0.00309647 apo-ACP + 0.0250106 Peptidoglycan polymer (n-1 subunits) | cytosol | - | - | -
rxn10199_c0: Peptidoglycan subunit synthesis | Undecaprenyl-diphospho-N-acetylmuramoyl--N-acetylglucosamine-L-ala-D-glu-meso-2-6-diaminopimeloyl-D-ala-D-ala + Peptidoglycan polymer (n-1 subunits) <-> Bactoprenyl diphosphate + Peptidoglycan polymer (n subunits) | cytosol | - | HCW_RS06460 | -
rxn10229_c0: isopentadecanoyl-CDPdiacylglycerol-serine O-phosphatidyltransferase | L-Serine + CDP-1,2-diisopentadecanoylglycerol -> CMP + 2 H+ + Diisopentadecanoylphosphatidylserine | cytosol | 2.7.8.8 | HCW_RS03415 | -
rxn10235_c0: isopentadecanoyl-phosphatidylserine decarboxylase | 2 H+ + Diisopentadecanoylphosphatidylserine <-> CO2 + Diisopentadecanoylphosphatidylethanolamine | cytosol | 4.1.1.65 | HCW_RS00965 | -
rxn05358_c0: 2-methylbutanoyl-CoA:[acyl-carrier-protein] transferase | 2-Methylbutyryl-CoA + ACP <-> CoA + H+ + 2-methylbutyryl-ACP | cytosol | 2.3.1.0 | HCW_RS02345 | -
rxn05359_c0: 4-methyl-3-oxo-hexanoyl-ACP:malonyl-[acyl-carrier-protein] C-acyltransferase (decarboxylating) | Malonyl-acyl-carrierprotein- + 2-methylbutyryl-ACP -> CO2 + ACP + 4-methyl-3-oxo-hexanoyl-ACP | cytosol | 2.3.1.0 | HCW_RS03055 and HCW_RS06335 | -
rxn05408_c0: 2-methylpropionyl-CoA:[acyl-carrier-protein] transferase | Isobutyryl-CoA + ACP <-> CoA + H+ + isobutyryl-ACP | cytosol | 2.3.1.0 | HCW_RS02345 | -
rxn05409_c0: 2-methylpropionyl-ACP:malonyl-[acyl-carrier-protein] C-acyltransferase (decarboxylating) | Malonyl-acyl-carrierprotein- + isobutyryl-ACP -> CO2 + ACP + 4-methyl-3-oxo-pentanoyl-ACP | cytosol | 2.3.1.0 | HCW_RS06335 and HCW_RS03055 | -
rxn05452_c0: 14-methyl-hexa-decanoyl-ACP:[acyl-carrier-protein] transferase | CoA + 2 H+ + 14-methyl-hexa-decanoyl-ACP <-> fa12coa + ACP | cytosol | 2.3.1.0 | HCW_RS02345 | -
rxn10215_c0: anteisoheptadecanoyl-1-acylglycerol-3-phosphate O-acyltransferase | fa12coa + 1-anteisoheptadecanoyl-sn-glycerol 3-phosphate -> CoA + H+ + 1,2-dianteisoheptadecanoyl-sn-glycerol 3-phosphate | cytosol | 2.3.1.51 | HCW_RS00925 | -
rxn10254_c0: anteisoheptadecanoyl-Diacylglycerol kinase | ATP + 1,2-Dianteisoheptadecanoyl-sn-glycerol <-> ADP + 1,2-dianteisoheptadecanoyl-sn-glycerol 3-phosphate | cytosol | 2.7.1.107 | HCW_RS04480 | -
rxn10221_c0: anteisoheptadecanoyl-phosphatidate cytidylyltransferase | CTP + 1,2-dianteisoheptadecanoyl-sn-glycerol 3-phosphate <-> PPi + H+ + CDP-1,2-dianteisoheptadecanoylglycerol | cytosol | 2.7.7.41 | HCW_RS07070 | -
rxn10227_c0: anteisoheptadecanoyl-CDPdiacylglycerol-serine O-phosphatidyltransferase | L-Serine + CDP-1,2-dianteisoheptadecanoylglycerol -> CMP + 2 H+ + Dianteisoheptadecanoylphosphatidylserine | cytosol | 2.7.8.8 | HCW_RS03415 | -
rxn10233_c0: anteisoheptadecanoyl-phosphatidylserine decarboxylase | 2 H+ + Dianteisoheptadecanoylphosphatidylserine <-> CO2 + Dianteisoheptadecanoylphosphatidylethanolamine | cytosol | 4.1.1.65 | HCW_RS00965 | -
rxn10260_c0: anteisoheptadecanoyl-CDPdiacylglycerol:sn-glycerol-3-phosphate 3-phosphatidyltransferase | Glycerol-3-phosphate + CDP-1,2-dianteisoheptadecanoylglycerol <-> CMP + Dianteisoheptadecanoylphosphatidylglycerophosphate | cytosol | 2.7.8.5 | HCW_RS03720 | -
rxn10266_c0: anteisoheptadecanoyl-Phosphatidylglycerophosphate phosphohydrolase | H2O + Dianteisoheptadecanoylphosphatidylglycerophosphate -> Phosphate + H+ + Dianteisoheptadecanoylphosphatidylglycerol | cytosol | 3.1.3.27 | HCW_RS04745 | -
rxn10206_c0: anteisoheptadecanoyl-glycerol-3-phosphate O-acyltransferase | Glycerol-3-phosphate + fa12coa -> CoA + 1-anteisoheptadecanoyl-sn-glycerol 3-phosphate | cytosol | 2.3.1.15 | HCW_RS03050 and HCW_RS01375 | -
rxn05451_c0: 12-methyl-tetra-decanoyl-ACP:[acyl-carrier-protein] transferase | CoA + 2 H+ + 12-methyl-tetra-decanoyl-ACP <-> fa4coa + ACP | cytosol | 2.3.1.0 | HCW_RS02345 | -
rxn10209_c0: anteisopentadecanoyl-glycerol-3-phosphate O-acyltransferase | Glycerol-3-phosphate + fa4coa -> CoA + 1-anteisopentadecanoyl-sn-glycerol 3-phosphate | cytosol | 2.3.1.15 | HCW_RS03050 and HCW_RS01375 | -
rxn10218_c0: anteisopentadecanoyl-1-acylglycerol-3-phosphate O-acyltransferase | fa4coa + 1-anteisopentadecanoyl-sn-glycerol 3-phosphate -> CoA + H+ + 1,2-dianteisopentadecanoyl-sn-glycerol 3-phosphate | cytosol | 2.3.1.51 | HCW_RS00925 | -
rxn10224_c0: anteisopentadecanoyl-phosphatidate cytidylyltransferase | CTP + 1,2-dianteisopentadecanoyl-sn-glycerol 3-phosphate <-> PPi + H+ + CDP-1,2-dianteisopentadecanoylglycerol | cytosol | 2.7.7.41 | HCW_RS07070 | -
rxn10230_c0: anteisopentadecanoyl-CDPdiacylglycerol-serine O-phosphatidyltransferase | L-Serine + CDP-1,2-dianteisopentadecanoylglycerol -> CMP + 2 H+ + Dianteisopentadecanoylphosphatidylserine | cytosol | 2.7.8.8 | HCW_RS03415 | -
rxn10236_c0: anteisopentadecanoyl-phosphatidylserine decarboxylase | 2 H+ + Dianteisopentadecanoylphosphatidylserine <-> CO2 + Dianteisopentadecanoylphosphatidylethanolamine | cytosol | 4.1.1.65 | HCW_RS00965 | -
rxn10263_c0: anteisopentadecanoyl-CDPdiacylglycerol:sn-glycerol-3-phosphate 3-phosphatidyltransferase | Glycerol-3-phosphate + CDP-1,2-dianteisopentadecanoylglycerol <-> CMP + Dianteisopentadecanoylphosphatidylglycerophosphate | cytosol | 2.7.8.5 | HCW_RS03720 | -
rxn10269_c0: anteisopentadecanoyl-Phosphatidylglycerophosphate phosphohydrolase | H2O + Dianteisopentadecanoylphosphatidylglycerophosphate -> Phosphate + H+ + Dianteisopentadecanoylphosphatidylglycerol | cytosol | 3.1.3.27 | HCW_RS04745 | -
rxn10257_c0: anteisopentadecanoyl-Diacylglycerol kinase | ATP + 1,2-Dianteisopentadecanoyl-sn-glycerol <-> ADP + 1,2-dianteisopentadecanoyl-sn-glycerol 3-phosphate | cytosol | 2.7.1.107 | HCW_RS04480 | -
rxn05455_c0: 12-methyl-tridecanoyl-ACP:[acyl-carrier-protein] transferase | CoA + 2 H+ + 12-methyl-tridecanoyl-ACP <-> fa1coa + ACP | cytosol | 2.3.1.0 | HCW_RS02345 | -
rxn10216_c0: isotetradecanoyl-1-acylglycerol-3-phosphate O-acyltransferase | fa1coa + 1-isotetradecanoyl-sn-glycerol 3-phosphate -> CoA + H+ + 1,2-diisotetradecanoyl-sn-glycerol 3-phosphate | cytosol | 2.3.1.51 | HCW_RS00925 | -
rxn10222_c0: isotetradecanoyl-phosphatidate cytidylyltransferase | CTP + 1,2-diisotetradecanoyl-sn-glycerol 3-phosphate <-> PPi + H+ + CDP-1,2-diisotetradecanoylglycerol | cytosol | 2.7.7.41 | HCW_RS07070 | -
rxn10228_c0: isotetradecanoyl-CDPdiacylglycerol-serine O-phosphatidyltransferase | L-Serine + CDP-1,2-diisotetradecanoylglycerol -> CMP + 2 H+ + Diisotetradecanoylphosphatidylserine | cytosol | 2.7.8.8 | HCW_RS03415 | -
rxn10234_c0: isotetradecanoyl-phosphatidylserine decarboxylase | 2 H+ + Diisotetradecanoylphosphatidylserine <-> CO2 + Diisotetradecanoylphosphatidylethanolamine | cytosol | 4.1.1.65 | HCW_RS00965 | -
rxn10261_c0: isotetradecanoyl-CDPdiacylglycerol:sn-glycerol-3-phosphate 3-phosphatidyltransferase | Glycerol-3-phosphate + CDP-1,2-diisotetradecanoylglycerol <-> CMP + Diisotetradecanoylphosphatidylglycerophosphate | cytosol | 2.7.8.5 | HCW_RS03720 | -
rxn10267_c0: isotetradecanoyl-Phosphatidylglycerophosphate phosphohydrolase | H2O + Diisotetradecanoylphosphatidylglycerophosphate -> Phosphate + H+ + Diisotetradecanoylphosphatidylglycerol | cytosol | 3.1.3.27 | HCW_RS04745 | -
rxn10255_c0: isotetradecanoyl-Diacylglycerol kinase | ATP + 1,2-Diisotetradecanoyl-sn-glycerol <-> ADP + 1,2-diisotetradecanoyl-sn-glycerol 3-phosphate | cytosol | 2.7.1.107 | HCW_RS04480 | -
rxn10207_c0: isotetradecanoyl-glycerol-3-phosphate O-acyltransferase | Glycerol-3-phosphate + fa1coa -> CoA + 1-isotetradecanoyl-sn-glycerol 3-phosphate | cytosol | 2.3.1.15 | HCW_RS03050 and HCW_RS01375 | -
rxn05454_c0: 15-methyl-hexa-decanoyl-ACP:[acyl-carrier-protein] transferase | CoA + 2 H+ + 15-methyl-hexa-decanoyl-ACP <-> fa11coa + ACP | cytosol | 2.3.1.0 | HCW_RS02345 | -
rxn10205_c0: isoheptadecanoyl-glycerol-3-phosphate O-acyltransferase | Glycerol-3-phosphate + fa11coa -> CoA + 1-isoheptadecanoyl-sn-glycerol 3-phosphate | cytosol | 2.3.1.15 | HCW_RS03050 and HCW_RS01375 | -
rxn10214_c0: isoheptadecanoyl-1-acylglycerol-3-phosphate O-acyltransferase | fa11coa + 1-isoheptadecanoyl-sn-glycerol 3-phosphate -> CoA + H+ + 1,2-diisoheptadecanoyl-sn-glycerol 3-phosphate | cytosol | 2.3.1.51 | HCW_RS00925 | -
rxn10253_c0: isoheptadecanoyl-Diacylglycerol kinase | ATP + 1,2-Diisoheptadecanoyl-sn-glycerol <-> ADP + 1,2-diisoheptadecanoyl-sn-glycerol 3-phosphate | cytosol | 2.7.1.107 | HCW_RS04480 | -
rxn10220_c0: isoheptadecanoyl-phosphatidate cytidylyltransferase | CTP + 1,2-diisoheptadecanoyl-sn-glycerol 3-phosphate <-> PPi + H+ + CDP-1,2-diisoheptadecanoylglycerol | cytosol | 2.7.7.41 | HCW_RS07070 | -
rxn10226_c0: isoheptadecanoyl-CDPdiacylglycerol-serine O-phosphatidyltransferase | L-Serine + CDP-1,2-diisoheptadecanoylglycerol -> CMP + 2 H+ + Diisoheptadecanoylphosphatidylserine | cytosol | 2.7.8.8 | HCW_RS03415 | -
rxn10232_c0: isoheptadecanoyl-phosphatidylserine decarboxylase | 2 H+ + Diisoheptadecanoylphosphatidylserine <-> CO2 + Diisoheptadecanoylphosphatidylethanolamine | cytosol | 4.1.1.65 | HCW_RS00965 | -
rxn10259_c0: isoheptadecanoyl-CDPdiacylglycerol:sn-glycerol-3-phosphate 3-phosphatidyltransferase | Glycerol-3-phosphate + CDP-1,2-diisoheptadecanoylglycerol <-> CMP + Diisoheptadecanoylphosphatidylglycerophosphate | cytosol | 2.7.8.5 | HCW_RS03720 | -
rxn10265_c0: isoheptadecanoyl-Phosphatidylglycerophosphate phosphohydrolase | H2O + Diisoheptadecanoylphosphatidylglycerophosphate -> Phosphate + H+ + Diisoheptadecanoylphosphatidylglycerol | cytosol | 3.1.3.27 | HCW_RS04745 | -
rxn05456_c0: 14-methyl-pentadecanoyl-ACP:[acyl-carrier-protein] transferase | CoA + 2 H+ + 14-methyl-pentadecanoyl-ACP <-> fa6coa + ACP | cytosol | 2.3.1.0 | HCW_RS02345 | -
rxn10219_c0: isohexadecanoyl-1-acylglycerol-3-phosphate O-acyltransferase | fa6coa + 1-isohexadecanoyl-sn-glycerol 3-phosphate -> CoA + H+ + 1,2-diisohexadecanoyl-sn-glycerol 3-phosphate | cytosol | 2.3.1.51 | HCW_RS00925 | -
rxn10225_c0: isohexadecanoyl-phosphatidate cytidylyltransferase | CTP + 1,2-diisohexadecanoyl-sn-glycerol 3-phosphate <-> PPi + H+ + CDP-1,2-diisohexadecanoylglycerol | cytosol | 2.7.7.41 | HCW_RS07070 | -
rxn10231_c0: isohexadecanoyl-CDPdiacylglycerol-serine O-phosphatidyltransferase | L-Serine + CDP-1,2-diisohexadecanoylglycerol -> CMP + 2 H+ + Diisohexadecanoylphosphatidylserine | cytosol | 2.7.8.8 | HCW_RS03415 | -
rxn10237_c0: isohexadecanoyl-phosphatidylserine decarboxylase | 2 H+ + Diisohexadecanoylphosphatidylserine <-> CO2 + Diisohexadecanoylphosphatidylethanolamine | cytosol | 4.1.1.65 | HCW_RS00965 | -
rxn10264_c0: isohexadecanoyl-CDPdiacylglycerol:sn-glycerol-3-phosphate 3-phosphatidyltransferase | Glycerol-3-phosphate + CDP-1,2-diisohexadecanoylglycerol <-> CMP + Diisohexadecanoylphosphatidylglycerophosphate | cytosol | 2.7.8.5 | HCW_RS03720 | -
rxn10270_c0: isohexadecanoyl-Phosphatidylglycerophosphate phosphohydrolase | H2O + Diisohexadecanoylphosphatidylglycerophosphate -> Phosphate + H+ + Diisohexadecanoylphosphatidylglycerol | cytosol | 3.1.3.27 | HCW_RS04745 | -
rxn10258_c0: isohexadecanoyl-Diacylglycerol kinase | ATP + 1,2-Diisohexadecanoyl-sn-glycerol <-> ADP + 1,2-diisohexadecanoyl-sn-glycerol 3-phosphate | cytosol | 2.7.1.107 | HCW_RS04480 | -
rxn10210_c0: isohexadecanoyl-glycerol-3-phosphate O-acyltransferase | Glycerol-3-phosphate + fa6coa -> CoA + 1-isohexadecanoyl-sn-glycerol 3-phosphate | cytosol | 2.3.1.15 | HCW_RS03050 and HCW_RS01375 | -
rxn05383_c0: 3-methylbutanoyl-CoA:[acyl-carrier-protein] transferase | Isovaleryl-CoA + ACP <-> CoA + H+ + isovaleryl-ACP | cytosol | 2.3.1.0 | HCW_RS02345 | -
rxn05384_c0: 3-methylbutanoyl-ACP:malonyl-[acyl-carrier-protein] C-acyltransferase (decarboxylating) | Malonyl-acyl-carrierprotein- + isovaleryl-ACP -> CO2 + ACP + 5-methyl-3-oxo-hexanoyl-ACP | cytosol | 2.3.1.0 | HCW_RS03055 and HCW_RS06335 | -
rxn05385_c0: 5-methyl-3-oxo-hexanoyl-ACP:NADP+ oxidoreductase | NADPH + H+ + 5-methyl-3-oxo-hexanoyl-ACP <-> NADP + 5-methyl-3-hydroxy-hexanoyl-ACP | cytosol | 1.1.1.0 | HCW_RS03730 and HCW_RS06325 | -
rxn05386_c0: 5-methyl-3-hydroxy-hexanoyl-ACP hydro-lyase | 5-methyl-3-hydroxy-hexanoyl-ACP -> H2O + 5-methyl-trans-hex-2-enoyl-ACP | cytosol | 4.2.1.0 | - | -
rxn05439_c0: 5-methyl-trans-hex-2-enoyl-ACP:NAD+ oxidoreductase (A-specific) | NADH + H+ + 5-methyl-trans-hex-2-enoyl-ACP -> NAD + 5-methyl-hexanoyl-ACP | cytosol | 1.3.1.0 | HCW_RS03020 | -
rxn05388_c0: 5-methyl-hexanoyl-ACP:malonyl-[acyl-carrier-protein] C-acyltransferase (decarboxylating) | Malonyl-acyl-carrierprotein- + 5-methyl-hexanoyl-ACP -> CO2 + ACP + 7-methyl-3-oxo-octanoyl-ACP | cytosol | 2.3.1.0 | HCW_RS06335 and HCW_RS03055 | -
rxn05389_c0: 7-methyl-3-oxo-octanoyl-ACP:NADP+ oxidoreductase | NADPH + H+ + 7-methyl-3-oxo-octanoyl-ACP <-> NADP + 7-methyl-3-hydroxy-octanoyl-ACP | cytosol | 1.1.1.0 | HCW_RS03730 and HCW_RS06325 | -
rxn05390_c0: 7-methyl-3-hydroxy-octanoyl-ACP hydro-lyase | 7-methyl-3-hydroxy-octanoyl-ACP -> H2O + 7-methyl-trans-oct-2-enoyl-ACP | cytosol | 4.2.1.0 | - | -
rxn05440_c0: 7-methyl-trans-oct-2-enoyl-ACP:NAD+ oxidoreductase (A-specific) | NADH + H+ + 7-methyl-trans-oct-2-enoyl-ACP -> NAD + 7-methyl-octanoyl-ACP | cytosol | 1.3.1.0 | HCW_RS03020 | -
rxn05392_c0: 7-methyl-octanoyl-ACP:malonyl-[acyl-carrier-protein] C-acyltransferase (decarboxylating) | Malonyl-acyl-carrierprotein- + 7-methyl-octanoyl-ACP -> CO2 + ACP + 9-methyl-3-oxo-decanoyl-ACP | cytosol | 2.3.1.0 | HCW_RS06335 and HCW_RS03055 | -
rxn05393_c0: 9-methyl-3-oxo-decanoyl-ACP:NADP+ oxidoreductase | NADPH + H+ + 9-methyl-3-oxo-decanoyl-ACP <-> NADP + 9-methyl-3-hydroxy-decanoyl-ACP | cytosol | 1.1.1.0 | HCW_RS03730 and HCW_RS06325 | -
rxn05394_c0: 9-methyl-3-hydroxy-decanoyl-ACP hydro-lyase | 9-methyl-3-hydroxy-decanoyl-ACP -> H2O + 9-methyl-trans-dec-2-enoyl-ACP | cytosol | 4.2.1.0 | - | -
rxn05441_c0: 9-methyl-trans-dec-2-enoyl-ACP:NAD+ oxidoreductase (A-specific) | NADH + H+ + 9-methyl-trans-dec-2-enoyl-ACP -> NAD + 9-methyl-decanoyl-ACP | cytosol | 1.3.1.0 | HCW_RS03020 | -
rxn05396_c0: 9-methyl-decanoyl-ACP:malonyl-[acyl-carrier-protein] C-acyltransferase (decarboxylating) | Malonyl-acyl-carrierprotein- + 9-methyl-decanoyl-ACP -> CO2 + ACP + 11-methyl-3-oxo-dodecanoyl-ACP | cytosol | 2.3.1.0 | HCW_RS06335 and HCW_RS03055 | -
rxn05397_c0: 11-methyl-3-oxo-dodecanoyl-ACP:NADP+ oxidoreductase | NADPH + H+ + 11-methyl-3-oxo-dodecanoyl-ACP <-> NADP + 11-methyl-3-hydroxy-dodecanoyl-ACP | cytosol | 1.1.1.0 | HCW_RS03730 and HCW_RS06325 | -
rxn05398_c0: 11-methyl-3-hydroxy-dodecanoyl-ACP hydro-lyase | 11-methyl-3-hydroxy-dodecanoyl-ACP -> H2O + 11-methyl-trans-dodec-2-enoyl-ACP | cytosol | 4.2.1.0 | - | -
rxn05442_c0: 11-methyl-trans-dodec-2-enoyl-ACP:NAD+ oxidoreductase (A-specific) | NADH + H+ + 11-methyl-trans-dodec-2-enoyl-ACP -> NAD + 11-methyl-dodecanoyl-ACP | cytosol | 1.3.1.0 | HCW_RS03020 | -
rxn05400_c0: 11-methyl-dodecanoyl-ACP:malonyl-[acyl-carrier-protein] C-acyltransferase (decarboxylating) | Malonyl-acyl-carrierprotein- + 11-methyl-dodecanoyl-ACP -> CO2 + ACP + 13-methyl-3-oxo-tetra-decanoyl-ACP | cytosol | 2.3.1.0 | HCW_RS03055 and HCW_RS06335 | -
rxn05401_c0: 13-methyl-3-oxo-tetra-decanoyl-ACP:NADP+ oxidoreductase | NADPH + H+ + 13-methyl-3-oxo-tetra-decanoyl-ACP <-> NADP + 13-methyl-3-hydroxy-tetra-decanoyl-ACP | cytosol | 1.1.1.0 | HCW_RS03730 and HCW_RS06325 | -
rxn05402_c0: 13-methyl-3-hydroxy-tetra-decanoyl-ACP hydro-lyase | 13-methyl-3-hydroxy-tetra-decanoyl-ACP -> H2O + 13-methyl-trans-tetra-dec-2-enoyl-ACP | cytosol | 4.2.1.0 | - | -
rxn05443_c0: 13-methyl-trans-tetra-dec-2-enoyl-ACP:NAD+ oxidoreductase (A-specific) | NADH + H+ + 13-methyl-trans-tetra-dec-2-enoyl-ACP -> NAD + 13-methyl-tetra-decanoyl-ACP | cytosol | 1.3.1.0 | HCW_RS03020 | -